Glycine, serine, alanine, and threonine metabolism in Staphylococcus aureus subsp aureus TW20
Subsystem of AGORA2 Staphylococcus aureus subsp aureus TW20, a genome-scale metabolic model of Staphylococcus aureus subsp aureus TW20, version 2.01. It holds 22 reactions and 23 genes.

reaction | equation | compartment | EC | gene rule | PMID
aspartate kinase, irreversible | L-aspartate + ATP -> 4-Phospho-L-aspartate + ADP | cytosol | - | 663951.4.1416.peg or 663951.4.1486.peg | -
aspartate-semialdehyde dehydrogenase | L-Aspartate 4-semialdehyde + Nicotinamide adenine dinucleotide phosphate + hydrogenphosphate <-> 4-Phospho-L-aspartate + proton + Nicotinamide adenine dinucleotide phosphate - reduced | cytosol | 1.2.1.11 | 663951.4.1487_2.peg | -
choline dehydrogenase | Choline + Nicotinamide adenine dinucleotide -> betaine aldehyde + proton + Nicotinamide adenine dinucleotide - reduced | cytosol | 1.1.1.-, 1.1.1.1 | SATW20_RS15110 | -
betaine-aldehyde dehydrogenase | betaine aldehyde + Water + Nicotinamide adenine dinucleotide -> glycine betaine + 2 proton + Nicotinamide adenine dinucleotide - reduced | cytosol | 1.2.1.8 | SATW20_RS15115 | -
betaine-aldehyde dehydrogenase | betaine aldehyde + Water + Nicotinamide adenine dinucleotide phosphate -> glycine betaine + 2 proton + Nicotinamide adenine dinucleotide phosphate - reduced | cytosol | 1.2.1.8 | SATW20_RS15115 | -
glycerate dehydrogenase | proton + 3-hydroxypyruvate + Nicotinamide adenine dinucleotide - reduced <-> D-glycerate + Nicotinamide adenine dinucleotide | cytosol | 1.1.1.29 | SATW20_RS13360 or SATW20_RS04990 | -
Glycerate dehydrogenase (NADP) | proton + 3-hydroxypyruvate + Nicotinamide adenine dinucleotide phosphate - reduced <-> D-glycerate + Nicotinamide adenine dinucleotide phosphate | cytosol | 1.1.1.79, 1.1.1.81 | SATW20_RS04990 or SATW20_RS13360 | -
homoserine dehydrogenase (NADH) | L-homoserine + Nicotinamide adenine dinucleotide <-> L-Aspartate 4-semialdehyde + proton + Nicotinamide adenine dinucleotide - reduced | cytosol | 1.1.1.3 | 663951.4.1417.peg | -
homoserine dehydrogenase (NADPH) | L-homoserine + Nicotinamide adenine dinucleotide phosphate <-> L-Aspartate 4-semialdehyde + proton + Nicotinamide adenine dinucleotide phosphate - reduced | cytosol | 1.1.1.3 | 663951.4.1417.peg | -
homoserine kinase | ATP + L-homoserine -> ADP + proton + O-phosphonato-L-homoserine(2-) | cytosol | 2.7.1.39 | 663951.4.1419_6.peg | -
Threonine Synthase | Water + O-phosphonato-L-homoserine(2-) -> hydrogenphosphate + L-threonine | cytosol | 4.2.3.1 | 663951.4.1418.peg | -
Threonine aldolase | L-threonine -> Acetaldehyde + Glycine | cytosol | - | 663951.4.1405.peg | -
glycine-cleavage complex | Glycine + proton + Lipoylprotein -> S-Aminomethyldihydrolipoylprotein + Carbon dioxide | cytosol | 1.4.4.2 | SATW20_RS08260 or SATW20_RS08265 | -
glycine cleavage complex | S-Aminomethyldihydrolipoylprotein + 5,6,7,8-Tetrahydrofolate -> Dihydrolipolprotein + 5,10-Methylenetetrahydrofolate + Ammonium | cytosol | 2.1.2.10 | SATW20_RS04730 and SATW20_RS08270 | -
glycine-cleavage complex | Dihydrolipolprotein + Nicotinamide adenine dinucleotide -> proton + Lipoylprotein + Nicotinamide adenine dinucleotide - reduced | cytosol | 1.8.1.4 | (SATW20_RS04730 and unknown gene) or (SATW20_RS04730 and SATW20_RS08265 and SATW20_RS08260) | -
Glycine Hydroxymethyltransferase, Reversible | L-serine + 5,6,7,8-Tetrahydrofolate <-> Glycine + Water + 5,10-Methylenetetrahydrofolate | cytosol | 2.1.2.1 | 663951.4.2387.peg | -
glycine C-acetyltransferase irreversible | Acetyl-CoA + Glycine -> L-2-amino-3-oxobutanoic acid + Coenzyme A | cytosol | - | 663951.4.650_4.peg | -
L-threonine dehydrogenase | Nicotinamide adenine dinucleotide + L-threonine -> L-2-amino-3-oxobutanoic acid + proton + Nicotinamide adenine dinucleotide - reduced | cytosol | 1.1.1.103 | 663951.4.653.peg | -
L-Threonine Deaminase | L-threonine -> 2-Oxobutanoate + Ammonium | cytosol | 4.3.1.19 | 663951.4.1537_2.peg or 663951.4.2336_3.peg | -
3-Phospho-D-glycerateNAD+ 2-oxidoreductase | 3-Phospho-D-glycerate + Nicotinamide adenine dinucleotide <-> 3-phosphonatooxypyruvate(3-) + proton + Nicotinamide adenine dinucleotide - reduced | cytosol | 1.1.1.95 | 663951.4.1836.peg | -
Phosphoserine Transaminase | 3-phosphonatooxypyruvate(3-) + L-glutamate -> 2-Oxoglutarate + O-Phospho-L-serine | cytosol | 2.6.1.52 | 663951.4.1835_3.peg | -
Phosphoserine Phosphatase (L-Serine) | Water + O-Phospho-L-serine -> hydrogenphosphate + L-serine | cytosol | 3.1.3.3 | 663951.4.1837_4.peg | -